One subsystem of 2702.101 (emmamglass/bacterialvaginosis_interactions), a genome-scale metabolic model of Gardnerella vaginalis: 3 reactions and 4 genes.
The model file names no subsystems; reactions are grouped by the subsystem or pathway that their identifiers have in BiGG, VMH, KEGG or MetaCyc, so a group may be only a fragment of its pathway.
The model names genes by KEGG entries, such as apv:Apar_0129. These are probably homologs, not this organism's own genes.

reaction | equation | compartment | EC | gene rule | PMID
Transketolase, Putative | D-fructose-6-phosphate + Glyceraldehyde3-phosphate <=> D-Erythrose4-phosphate + D-Xylulose5-phosphate | cytosol | 2.2.1.1 | apv:Apar_0129 or gva:HMPREF0424_0902 | -
Sedoheptulose 1,7-Bisphosphate D-Glyceraldehyde-3-Phosphate-Lyase | Glycerone-phosphate + D-Erythrose4-phosphate <=> Sedoheptulose 1,7-bisphosphate | cytosol | 4.1.2.-, 4.1.2.13 | gvg:HMPREF0421_20056 | -
D-fructose-6-phosphate D-erythrose-4-phosphate-lyase (adding phosphate, acetyl-phosphate-forming) | 6-O-phosphonato-beta-D-fructofuranose + Phosphate => H2O + Acetylphosphate + D-Erythrose4-phosphate | cytosol | 4.1.2.22 | gvg:HMPREF0421_20576 | -

Subsystem: Carbon fixation in photosynthetic organisms